Solarfood_original (AzizBenA/iABA974_SoF1_GEM): genome-scale metabolic model of an organism or community that the file does not name
File Solarfood_original.sbml in the GitHub repository AzizBenA/iABA974_SoF1_GEM.
Description: This model was built with CarveMe version 1.5.1

The model has 1605 reactions, 1126 metabolites and 401 genes. Metabolites by compartment: cytosol 828, periplasm 151, extracellular space 147.
The model file names no subsystems; reactions are grouped by the subsystem or pathway that their identifiers have in BiGG, VMH, KEGG or MetaCyc, so a group may be only a fragment of its pathway.

Subsystems (reactions, genes):
- Exchange and demand reactions: 150, 0
- Cofactor and Prosthetic Group Biosynthesis: 126, 77
- Nucleotide Salvage Pathway: 99, 30
- Alternate Carbon Metabolism: 83, 47
- Glycerophospholipid metabolism: 68, 11
- Transport, Inner Membrane: 59, 8
- Transport, Outer Membrane Porin: 55, 0
- Membrane Lipid Metabolism: 53, 5
- Transport: 52, 12
- Arginine and proline metabolism: 39, 23
- Cell Envelope Biosynthesis: 31, 22
- Purine and Pyrimidine Biosynthesis: 23, 19
- Transport, Outer Membrane: 22, 0
- PHAs Metabolism: 22, 1
- Tyrosine, Tryptophan, and Phenylalanine Metabolism: 22, 19
- Inorganic Ion Transport and Metabolism: 22, 5
- Valine, leucine, and isoleucine metabolism: 21, 13
- Glycolysis / Gluconeogenesis: 20, 19
- Amino acids and related molecules: 19, 13
- Reactions with no subsystem: 19, 5
- Methionine Metabolism: 19, 10
- Cysteine Metabolism: 17, 12
- Butanoate metabolism: 16, 9
- Threonine and Lysine Metabolism: 16, 14
- Folate Metabolism: 16, 9
- Citric Acid Cycle: 15, 13
- Murein Recycling: 14, 4
- Pyruvate metabolism: 14, 9
- Glycine and Serine Metabolism: 14, 13
- Transport, ABC system: 13, 0
- Alternate Carbon and Nitrogen source, Dipeptide Metabolism: 13, 1
- Oxidative Phosphorylation: 13, 7
- Pentose phosphate pathway: 13, 11
- Nitrogen metabolism: 12, 8
- Histidine metabolism: 12, 9
- Murein Biosynthesis: 12, 1
- Transport, extracellular: 11, 0
- Nucleotides and nucleic acids: 11, 6
- Lipids: 11, 5
- Lipopolysaccharide Biosynthesis / Recycling: 11, 10
- 4 hydroxyphenylacetate catabolism: 9, 2
- ATP-driven transport: 9, 1
- Alternate Carbon and Nitrogen source, Amines and Polyamines Metabolism: 9, 3
- Carbohydrates and related molecules: 8, 5
- Lysine metabolism: 8, 5
- Alanine and Aspartate Metabolism: 8, 6
- Valine, leucine and isoleucine degradation: 8, 4
- Glutamate metabolism: 8, 5
- Aromatic Compounds Degradation, B Ketoadipate pathway: 7, 4
- Glyoxylate and dicarboxylate metabolism: 7, 9
- Fatty acid activation: 7, 1
- Amino Acid Metabolism: 7, 2
- Central Metabolism: 6, 5
- Methylglyoxal Metabolism: 6, 6
- Selenoamino acid metabolism: 6, 3
- Nucleotides: 6, 4
- Purine metabolism: 6, 5
- Glycine, serine and threonine metabolism: 6, 6
- Aromatic Compound degradation: 6, 3
- Coenzymes and prosthetic groups: 6, 3
- Fatty Acid Metabolism: 6, 2
- Anaplerotic Reactions: 6, 5
- Glyoxylate Metabolism: 5, 7
- Other Amino Acid Metabolism: 5, 4
- Nucleotide Metabolism: 5, 3
- Propanoate metabolism: 5, 3
- Folate biosynthesis: 5, 2
- Vitamins and Cofactor Biosynthesis: 4, 3
- Tryptophan metabolism: 4, 3
- Vitamin B12 and protoheme metabolism: 4, 2
- Pyrimidine metabolism: 4, 2
- Alanine, aspartate and glutamate metabolism: 3, 2
- Riboflavin metabolism: 3, 3
- Lysine biosynthesis: 3, 1
- Cofactor and Prosthetic Group Metabolism: 3, 2
- Phenylalanine, tyrosine and tryptophan biosynthesis: 3, 2
- NAD Metabolism: 3, 4
- Fructose and mannose metabolism: 3, 2
- Phosphate and sulfur: 3, 1
- Glutathione metabolism: 3, 3
- Fatty acid synthesis: 3, 1
- Pantothenate and CoA biosynthesis: 2, 2
- Ubiquinone and other terpenoid-quinone biosynthesis: 2, 2
- Lipid Metabolism: 2, 0
- Fatty Acid Degradation: 2, 2
- Transport of unknown mechanism: 2, 0
- TCA cycle: 2, 3
- Stickland Reaction: 2, 2
- Glycerolipid metabolism: 2, 2
- 1 2 Propanediol Catabolism: 2, 2
- Redox Metabolism: 2, 2
- Lysine degradation: 2, 1
- beta-Alanine metabolism: 2, 2
- ROS Detoxification: 2, 2
- Energy Metabolism: 2, 1
- One carbon pool by folate: 2, 2
- Alternate Carbon, Ascorbate and Aldarate Metabolism: 2, 0
- Oxidoreduction of electron transfer metabolites: 2, 1
- Terpenoid backbone biosynthesis: 2, 2
- Calvin cycle/Pentose phosphate pathway: 2, 1
- Tyrosine metabolism: 2, 1
- Biomass and maintenance functions: 2, 1
- Phosphonate and phosphate metabolism: 2, 0
- Gluconeogenesis: 2, 2
- Phenylalanine metabolism: 2, 1
- Purine metabolism (De novo): 2, 2
- Vitamin B6 metabolism: 2, 2
- Arabinogalactan biosynthesis: 2, 0
- Benzoate degradation: 1, 1
- Urea cycle and metabolism of amino groups: 1, 1
- Aromatic Acid Breakdown: 1, 1
- PHB byosynthesis: 1, 1
- Glycolysis/Gluconeogensis/Butanoate metabolism: 1, 0
- Amino acid metabolism: Valine, Leucine and Isoleucine biosynthesis: 1, 1
- Pyruvate Met: 1, 1
- Vitamins & Cofactor Biosynthesis: 1, 0
- Amino acid metabolism: Cysteine and Methionine metabolism: 1, 1
- Ubiquinone Biosynthesis: 1, 1
- Cofactor and Prosthetic Group Biosynthesis, Pantothenate and CoA Biosynthesis: 1, 1
- Other function: 1, 1
- Alternate Carbon and Nitrogen source, Ectoine Metabolism: 1, 0
- Secondary transporters: 1, 0
- Fatty acid biosynthesis: 1, 0
- Iron uptake and metabolism: 1, 0
- Membrane bioenergetics: 1, 0
- Photosynthesis: 1, 1
- Cholesterol metabolism: 1, 2
- Membrane Metabolism: 1, 0
- Teichoic acid biosynthesis: 1, 1
- Sulfite metabolism: 1, 2
- Citrate cycle (TCA cycle): 1, 1
- Transport, solvent extrusion: 1, 0
- Fatty acid elongation: 1, 1
- L-alpha-aminoadipic acid (L-AAA) biosynthesis: 1, 0
- Starch and sucrose metabolism: 1, 1
- Inositol phosphate metabolism: 1, 0
- Inositol Metabolism: 1, 1
- Cofactor biosynthesis: Folate biosynthesis: 1, 1
- Other: 1, 0
- ORN transport: 1, 1
- aminophosphonate metabolism: 1, 1
- Porphyrin and chlorophyll metabolism: 1, 1
- Glyoxylate Biosynthesis: 1, 0
- CoA Biosynthesis: 1, 1
- Pyridoxine Metabolism: 1, 1
- siderophore biosynthesis: 1, 1
- Nucleotide interconversion: 1, 1
- Aminosugar metabolism: 1, 1
- Peptidoglycan Metabolism: 1, 1
- Cell Wall/Membrane/Envelope Metabolism: 1, 0
- UREA CYCLE: 1, 1
- Aromatic Compounds Degradation, Toluene Pathway: 1, 1
- Channel-type facilitator: 1, 0
- Glycogen and sucrose metabolism: 1, 0
- Thiamine metabolism: 1, 0

Biomass reaction Biomass equation measured by SolarFoods: 0.006744 Copper [cytosol] + 29.1804 H2O [cytosol] + 0.004952 Calcium [cytosol] + 0.000223 10-Formyltetrahydrofolate [cytosol] + 0.000223 Pyridoxal 5'-phosphate [cytosol] + 0.000605 Two disacharide linked murein units, tripeptide crosslinked tetrapeptide (A2pm->D-ala) (middle of chain) [periplasm] + 0.330852 L-Threonine [cytosol] + 0.000223 Reduced glutathione [cytosol] + 0.000223 Thiamine diphosphate [cytosol] + 0.000307 Nickel [cytosol] + 0.000658 Manganese [cytosol] + 0.000223 Siroheme [cytosol] + 0.298559 L-Serine [cytosol] + 0.010737 CTP [cytosol] + 0.000279 Acetyl-CoA [cytosol] + 0.255798 L-Arginine [cytosol] + 0.252959 L-Aspartate [cytosol] + 0.001345 Two linked disacharide tetrapeptide and tripeptide murein units (uncrosslinked, middle of chain) [periplasm] + 0.000223 5-Methyltetrahydrofolate [cytosol] + 0.001787 Nicotinamide adenine dinucleotide [cytosol] + 0.008253 Magnesium [cytosol] + 0.142675 L-Methionine [cytosol] + 0.012379 Ammonium [cytosol] + 0.000223 Chorismate [cytosol] + 0.000324 Zinc [cytosol] + 0.000223 5,6,7,8-Tetrahydrofolate [cytosol] + 0.013367 DTTP [cytosol] + 0.015499 DCTP [cytosol] + 2.4e-05 Co2+ [cytosol] + 0.006775 UTP [cytosol] + 0.18569 Potassium [cytosol] + 0.006388 Fe2+ [cytosol] + 0.014833 DATP [cytosol] + 0.000112 Nicotinamide adenine dinucleotide phosphate [cytosol] + 0.275321 L-Glutamate [cytosol] + 0.006744 Spermidine [cytosol] + 0.245064 L-Isoleucine [cytosol] + 0.000223 Heme O C49H56FeN4O5 [cytosol] + 0.005381 Two linked disacharide tetrapeptide murein units (uncrosslinked, middle of chain) [periplasm] + 0.275321 L-Glutamine [cytosol] + 0.007428 Iron (Fe3+) [cytosol] + 0.816872 L-Alanine [cytosol] + 0.228463 L-Phenylalanine [cytosol] + 0.000223 5,10-Methylenetetrahydrofolate [cytosol] + 0.000223 2-Demethylmenaquinol 8 [cytosol] + 0.637966 Glycine [cytosol] + 3.1e-05 Malonyl CoA [cytosol] + 0.005448 Two disacharide linked murein units, tetrapeptide corsslinked tetrapeptide (A2pm->D-ala) (middle of chain) [periplasm] + 0.000223 Menaquinol 8 [cytosol] + 0.004952 Chloride [cytosol] + 0.093522 L-Histidine [cytosol] + 0.000223 Riboflavin C17H20N4O6 [cytosol] + 0.004126 Sulfate [cytosol] + 0.03327 Putrescine [cytosol] + 0.01659 GTP [cytosol] + 0.000223 Protoheme [cytosol] + 0.000335 Nicotinamide adenine dinucleotide phosphate - reduced [cytosol] + 0.410868 L-Valine [cytosol] + 0.289116 L-Proline [cytosol] + 7e-06 Molybdate [cytosol] + 4.5e-05 Nicotinamide adenine dinucleotide - reduced [cytosol] + 0.000168 Coenzyme A [cytosol] + 0.252959 L-Asparagine [cytosol] + 0.480939 L-Leucine [cytosol] + 0.000223 Enterochelin [cytosol] + 0.000673 Three disacharide linked murein units (tetrapeptide crosslinked tetrapeptide (A2pm->D-ala) & tetrapeptide corsslinked tetrapeptide (A2pm->D-ala)) (middle of chain) [periplasm] + 0.024005 DGTP [cytosol] + 0.000223 Flavin adenine dinucleotide oxidized [cytosol] + 9.8e-05 Succinyl-CoA [cytosol] + 1.3e-05 Thiamin [cytosol] + 5.4e-05 Reduced riboflavin [cytosol] + 6.4e-05 Pyridoxine [cytosol] + 0.000502 Nicotinate [cytosol] + 8.6e-05 (R)-Pantothenate [cytosol] + 0.00229 Cardiolipin (tetrahexadec-9-enoyl, n-C16:1) [periplasm] + 0.044164 Phosphatidylethanolamine (dihexadecanoyl, n-C16:0) [periplasm] + 0.010599 Phosphatidylglycerol (dihexadecanoyl, n-C16:0) [periplasm] + 0.002944 Cardiolipin (tetrahexadecanoyl, n-C16:0) [periplasm] + 0.00118 Cardiolipin (tetraoctadec-11-enoyl, n-C18:1) [periplasm] + 0.017704 Phosphatidylethanolamine (dioctadec-11-enoyl, n-C18:1) [periplasm] + 0.008244 Phosphatidylglycerol (dihexadec-9-enoyl, n-C16:1) [periplasm] + 0.159326 L-Tyrosine [cytosol] + 0.037472 L-Cysteine [cytosol] + 0.000223 S-Adenosyl-L-methionine [cytosol] + 0.080977 L-Tryptophan [cytosol] + 0.257602 L-Lysine [cytosol] + 29.1907 ATP [cytosol] + 0.005772 D-Galactose [cytosol] + 0.117367 D-Glucose [cytosol] + 0.644556 D-Fructose [cytosol] + 0.005772 D-Xylose [cytosol] + 0.00481 D-Mannose [cytosol] => 29.1804 H+ [cytosol] + 29.1804 Phosphate [cytosol] + 0.110381 Diphosphate [cytosol] + 29.1804 ADP [cytosol]